Naphthalene degradation - Rhodococcus sp. PD04
KEGG pathway rhpd00626
Organism: Rhodococcus sp. PD04 (Prokaryotes > Bacteria > Actinomycetota > Rhodococcus)
Genes are placed on KEGG's reference pathway by orthology. The organism may not use every step.
Only part of this genome's gene assignments is listed here.
Class: Metabolism > Xenobiotics biodegradation and metabolism

Reactions
  1-Hydroxymethylnaphthalene => 1-Naphthaldehyde. 1-Hydroxymethylnaphthalene + NAD+ <=> 1-Naphthaldehyde + NADH + H+ (R06917, EC 1.1.1.1). Catalysed by S-(hydroxymethyl)glutathione dehydrogenase / alcohol dehydrogenase: U9J23_14930; alcohol dehydrogenase, propanol-preferring: U9J23_20185, U9J23_21405, U9J23_24495.
  (2-Naphthyl)methanol => 2-Naphthaldehyde. (2-Naphthyl)methanol + NAD+ <=> 2-Naphthaldehyde + NADH + H+ (R06927, EC 1.1.1.1). Catalysed by S-(hydroxymethyl)glutathione dehydrogenase / alcohol dehydrogenase: U9J23_14930; alcohol dehydrogenase, propanol-preferring: U9J23_20185, U9J23_21405, U9J23_24495.
